Pantothenate and CoA biosynthesis in uncultured Coprococcus sp.
Subsystem of 458253.0 (lanl/friendlyNets), a genome-scale metabolic model of uncultured Coprococcus sp.. It holds 12 reactions and 10 genes.
The model file names no subsystems; reactions are grouped by the subsystem or pathway that their identifiers have in BiGG, VMH, KEGG or MetaCyc, so a group may be only a fragment of its pathway.

- PAN + ATP -> ADP + H+ + 4-phosphopantothenate in the cytosol. ATP:pantothenate 4'-phosphotransferase (EC 2.7.1.33), encoded by SCI17471.1.
- CTP + L-Cysteine + 4-phosphopantothenate -> (R)-4'-Phosphopantothenoyl-L-cysteine + PPi + CMP + 2 H+ in the cytosol. (R)-4'-Phosphopantothenate:L-cysteine ligase (EC 6.3.2.5), encoded by SCI17529.1.
- H+ + (R)-4'-Phosphopantothenoyl-L-cysteine -> CO2 + Phosphopantetheine in the cytosol. N-[(R)-4'-Phosphopantothenoyl]-L-cysteine carboxy-lyase (EC 4.1.1.36), encoded by SCI17529.1.
- Phosphopantetheine + ATP -> PPi + Dephospho-CoA in the cytosol. ATP:pantetheine-4'-phosphate adenylyltransferase (EC 2.7.7.3), encoded by SCI38259.1.
- Dephospho-CoA + ATP -> ADP + CoA + H+ in the cytosol. ATP:dephospho-CoA 3'-phosphotransferase (EC 2.7.1.24), encoded by SCH36377.1.
- ATP + L-Cysteine + 4-phosphopantothenate -> PPi + AMP + 2 H+ + (R)-4'-Phosphopantothenoyl-L-cysteine in the cytosol. (R)-4'-Phosphopantothenate:L-cysteine ligase (EC 6.3.2.5, 6.3.2.51), encoded by SCI17529.1.
- N-Pantothenoylcysteine + ATP -> ADP + H+ + (R)-4'-Phosphopantothenoyl-L-cysteine in the cytosol. ATP:pantothenate 4'-phosphotransferase (EC 2.7.1.33), encoded by SCI17471.1.
- Pantoate + NADP <-> 2-Dehydropantoate + NADPH + H+ in the cytosol. (R)-Pantoate:NADP+ 2-oxidoreductase (EC 1.1.1.169), encoded by SCI25912.1 or SCH06425.1 or SCH46520.1.
- Pantetheine + ATP -> ADP + H+ + Phosphopantetheine in the cytosol. ATP:pantothenate 4'-phosphotransferase (EC 2.7.1.33, 2.7.1.34), encoded by SCI17471.1.
- ALCTT + NADPH + H+ <-> NADP + 2,3-Dihydroxy-isovalerate in the cytosol. 2,3-Dihydroxy-3-methylbutanoate:NADP+ oxidoreductase (isomerizing) (EC 1.1.1.86), encoded by SCH43470.1.
- 2,3-Dihydroxy-isovalerate -> 3-Methyl-2-oxobutanoate + H2O in the cytosol. 2,3-Dihydroxy-3-methylbutanoate hydro-lyase (EC 4.2.1.9), encoded by SCH63054.1 or SCI01879.1.
- CoA + apo-ACP -> Adenosine 3-5-bisphosphate + ACP in the cytosol. CoA:apo-[acyl-carrier-protein] pantetheinephosphotransferase (EC 2.7.8.-, 2.7.8.7), no gene assigned.

Genes: SCI17529.1, SCH63054.1, SCI01879.1, SCH36377.1, SCI38259.1, SCI17471.1, SCI25912.1, SCH06425.1, SCH46520.1, SCH43470.1